Model Exported from COBRA Toolbox (emilpaulitz/PCM): Valine, leucine and isoleucine degradation
Organism: Arabidopsis thaliana
3 reactions and 1 gene.

reaction | equation | compartment | EC | gene rule | PMID
L-Leucine:2-oxoglutarate aminotransferase | alpha-Ketoglutarate, 2-Oxoglutarate + L-Leucine <-> Glutamate + 4-Methyl-2-oxopentanoate | chloroplast | 2.6.1.42 | LOC112280560 | -
L-Valine:2-oxoglutarate aminotransferase | alpha-Ketoglutarate, 2-Oxoglutarate + L-Valine <-> Glutamate + 3-Methyl-2-oxobutanoate | chloroplast | 2.6.1.42 | LOC112280560 | -
L-Isoleucine:2-oxoglutarate aminotransferase | alpha-Ketoglutarate, 2-Oxoglutarate + H+, proton + L-Isoleucine <-> Glutamate + (S)-3-Methyl-2-oxopentanoic acid | chloroplast | 2.6.1.42 | LOC112280560 | -